m9-EX_glc__D_e:10.0-EX_gly_e:3.33Context_Model (extrevaro/e-merlin): Lipopolysaccharide Biosynthesis / Recycling
Organism: Escherichia coli str. K-12 substr. MG1655
41 reactions and 40 genes.
The model file names no subsystems; reactions are grouped by the subsystem or pathway that their identifiers have in BiGG, VMH, KEGG or MetaCyc, so a group may be only a fragment of its pathway.

1. Enterobacterial common antigen transferase (flippase, cytoplasm to periplasm)
   Undecaprenyl-diphospho N-acetylglucosamine-N-acetylmannosaminuronate-N-acetamido-4,6-dideoxy-D-galactose [cytosol] => Undecaprenyl-diphospho N-acetylglucosamine-N-acetylmannosaminuronate-N-acetamido-4,6-dideoxy-D-galactose [periplasm]
   Genes: wzxE

2. Enterobacterial common antigen polymerase (periplasm)
   2 Undecaprenyl-diphospho N-acetylglucosamine-N-acetylmannosaminuronate-N-acetamido-4,6-dideoxy-D-galactose => (enterobacterial common antigen)x2 undecaprenyl-diphosphate + H+ + Undecaprenyl diphosphate  (periplasm)
   Genes: wzzE and wzyE

3. Enterobacterial common antigen polymerase (periplasm)
   (enterobacterial common antigen)x2 undecaprenyl-diphosphate + Undecaprenyl-diphospho N-acetylglucosamine-N-acetylmannosaminuronate-N-acetamido-4,6-dideoxy-D-galactose => (enterobacterial common antigen)x3 undecaprenyl-diphosphate + H+ + Undecaprenyl diphosphate  (periplasm)
   Genes: wzzE and wzyE

4. Enterobacterial common antigen polymerase (periplasm)
   (enterobacterial common antigen)x3 undecaprenyl-diphosphate + Undecaprenyl-diphospho N-acetylglucosamine-N-acetylmannosaminuronate-N-acetamido-4,6-dideoxy-D-galactose => (enterobacterial common antigen)x4 undecaprenyl-diphosphate + H+ + Undecaprenyl diphosphate  (periplasm)
   Genes: wzzE and wzyE

5. Enterobacterial common antigen (x4) O-antigen ligase (periplasm)
   Core oligosaccharide lipid A + (enterobacterial common antigen)x4 undecaprenyl-diphosphate => (enterobacterial common antigen)x4 core oligosaccharide lipid A + H+ + Undecaprenyl diphosphate  (periplasm)
   Genes: waaL

6. Lipid A core kinase (periplasm)
   Core oligosaccharide lipid A + Undecaprenyl diphosphate => Core oligosaccharide lipid A diphosphate + Undecaprenyl phosphate  (periplasm)
   Genes: lpxT

7. Glucosyltransferase I (LPS core synthesis)
   Inner core oligosaccharide lipid A (E coli) + UDPglucose => Glucosyl-inner core oligosaccharide lipid A + H+ + UDP C9H11N2O12P2  (cytosol)
   Genes: waaG

8. LPS heptose kinase II (LPS core synthesis)
   ATP C10H12N5O13P3 + Heptosyl-phospho-heptosyl-heptosyl-kdo2-lipidA => ADP C10H12N5O10P2 + H+ + Phospho-heptosyl-phospho-heptosyl-heptosyl-kdo2-lipidA  (cytosol)
   Genes: waaY

9. 3-deoxy-D-manno-octulosonic acid transferase III (LPS core biosynthesis)
   CMP-3-deoxy-D-manno-octulosonate + Phospho-heptosyl-phospho-heptosyl-heptosyl-kdo2-lipidA => CMP C9H12N3O8P + H+ + Kdo-phospho-heptosyl-phospho-heptosyl-heptosyl-kdo2-lipidA  (cytosol)
   Genes: waaZ

10. Heptosyltransferase I (LPS core synthesis), EC 2.4
   ADP-L-glycero-D-manno-heptose + KDO(2)-lipid (A) => ADP C10H12N5O10P2 + H+ + Heptosyl-kdo2-lipidA  (cytosol)
   Genes: waaC

11. Heptosyltransferase II (LPS core synthesis), EC 2
   ADP-L-glycero-D-manno-heptose + Heptosyl-kdo2-lipidA => ADP C10H12N5O10P2 + H+ + Heptosyl-heptosyl-kdo2-lipidA  (cytosol)
   Genes: waaF

12. Heptosyltransferase IV (LPS core synthesis), EC 2.4.1.56
   ADP-L-glycero-D-manno-heptose + Glucosyl-glucosyl-galactosyl-glucosyl-inner core oligosaccharide lipid A => ADP C10H12N5O10P2 + Core oligosaccharide lipid A + H+  (cytosol)
   Genes: waaU

13. Core oligosaccharide lipid A transport via ABC system (periplasm)
   ATP C10H12N5O13P3 [cytosol] + Core oligosaccharide lipid A [cytosol] + H2O [cytosol] => ADP C10H12N5O10P2 [cytosol] + Core oligosaccharide lipid A [periplasm] + H+ [cytosol] + Phosphate [cytosol]
   Genes: msbA

14. 4-amino-4-deoxy-L-arabinotransferase (LPS lipid A modification, periplasmic face of membrane))
   Core oligosaccharide lipid A + Undecaprenyl phosphate-4-amino-4-deoxy-L-arabinose => 4-Amino-4-deoxy-L-arabinose modified core oligosaccharide lipid A + Undecaprenyl phosphate  (periplasm)
   Genes: arnT

15. O16 anitgen (x4) ligase (periplasm)
   Core oligosaccharide lipid A + (O16 antigen)x4 undecaprenyl diphosphate => H+ + (O16 antigen)x4 core oligosaccharide lipid A + Undecaprenyl diphosphate  (periplasm)
   Genes: waaL

16. KDO(2)-lipid IV A transport via ABC system (periplasm to extracellular)
   ATP C10H12N5O13P3 [cytosol] + H2O [cytosol] + KDO(2)-lipid IV(A) [periplasm] => ADP C10H12N5O10P2 [cytosol] + H+ [cytosol] + KDO(2)-lipid IV(A) [extracellular space] + Phosphate [cytosol]
   Genes: lptC and lptA and lptB and lptF and lptG

17. 3-deoxy -D-manno-octulosonic -acid 8-phosphate synthase, EC 2.5.1.55
   D-Arabinose 5-phosphate + H2O + Phosphoenolpyruvate => 3-Deoxy-D-manno-octulosonate 8-phosphate + Phosphate  (cytosol)
   Genes: kdsA

18. 3-deoxy-manno-octulosonate-8-phosphatase, EC 3.1.3.45
   H2O + 3-Deoxy-D-manno-octulosonate 8-phosphate => 3-Deoxy-D-manno-2-octulosonate + Phosphate  (cytosol)
   Genes: kdsC

19. 3-deoxy-manno-octulosonate cytidylyltransferase, EC 2.7.7.38
   CTP C9H12N3O14P3 + 3-Deoxy-D-manno-2-octulosonate => CMP-3-deoxy-D-manno-octulosonate + Diphosphate  (cytosol)
   Genes: kdsB

20. 3-deoxy-D-manno-octulosonic acid transferase, EC 2.4.99.12
   CMP-3-deoxy-D-manno-octulosonate + 2,3,2'3'-Tetrakis(beta-hydroxymyristoyl)-D-glucosaminyl-1,6-beta-D-glucosamine 1,4'-bisphosphate => CMP C9H12N3O8P + H+ + KDO-lipid IV(A)  (cytosol)
   Genes: waaA

21. 3-deoxy-D-manno-octulosonic acid transferase, EC 2.4.99.13
   CMP-3-deoxy-D-manno-octulosonate + KDO-lipid IV(A) => CMP C9H12N3O8P + H+ + KDO(2)-lipid IV(A)  (cytosol)
   Genes: waaA

22. Endotoxin Synthesis (lauroyl transferase), EC 2.3.1.241
   Dodecanoyl-ACP (n-C12:0ACP) + KDO(2)-lipid IV(A) => Acyl carrier protein + KDO(2)-lipid IV(A) with laurate  (cytosol)
   Genes: lpxL

23. UDP-N-acetylglucosamine acyltransferase, EC 2.3.1.129
   (R)-3-Hydroxytetradecanoyl-[acyl-carrier protein] + UDP-N-acetyl-D-glucosamine <=> Acyl carrier protein + UDP-3-O-(3-hydroxytetradecanoyl)-N-acetylglucosamine  (cytosol)
   Genes: lpxA and acpP

24. UDP-3-O-acetylglucosamine deacetylase, EC 3.5.1.108
   H2O + UDP-3-O-(3-hydroxytetradecanoyl)-N-acetylglucosamine => Acetate + UDP-3-O-(3-hydroxytetradecanoyl)-D-glucosamine  (cytosol)
   Genes: lpxC

25. UDP-3-O-(3-hydroxymyristoyl)glucosamine acyltransferase, EC 2.3.1.191
   (R)-3-Hydroxytetradecanoyl-[acyl-carrier protein] + UDP-3-O-(3-hydroxytetradecanoyl)-D-glucosamine => Acyl carrier protein + H+ + UDP-2,3-bis(3-hydroxytetradecanoyl)glucosamine  (cytosol)
   Genes: lpxD

26. Lipid A disaccaride synthase, EC 2.4.1.182
   2,3-Bis(3-hydroxytetradecanoyl)-beta-D-glucosaminyl 1-phosphate + UDP-2,3-bis(3-hydroxytetradecanoyl)glucosamine => H+ + Lipid A Disaccharide + UDP C9H11N2O12P2  (cytosol)
   Genes: lpxB

27. Tetraacyldisaccharide 4'kinase, EC 2.7.1.130
   ATP C10H12N5O13P3 + Lipid A Disaccharide => ADP C10H12N5O10P2 + H+ + 2,3,2'3'-Tetrakis(beta-hydroxymyristoyl)-D-glucosaminyl-1,6-beta-D-glucosamine 1,4'-bisphosphate  (cytosol)
   Genes: lpxK

28. UDP-sugar hydrolase, EC 3.6.1.54
   H2O + UDP-2,3-bis(3-hydroxytetradecanoyl)glucosamine => 2 H+ + 2,3-Bis(3-hydroxytetradecanoyl)-beta-D-glucosaminyl 1-phosphate + UMP C9H11N2O9P  (cytosol)
   Genes: lpxH

29. Lipid (cold) A transport via ABC system (periplasm)
   ATP C10H12N5O13P3 [cytosol] + H2O [cytosol] + Cold adapted KDO(2)-lipid (A) [cytosol] => ADP C10H12N5O10P2 [cytosol] + H+ [cytosol] + Cold adapted KDO(2)-lipid (A) [periplasm] + Phosphate [cytosol]
   Genes: msbA

30. Core oligosaccharide lipid A:hexadecanoate transferase (n-C16:0) (extracellular membrane)
   Core oligosaccharide lipid A + H+ + Hexadecanoate (n-C16:0) => H2O + Hepta-acylated core oligosaccharide lipid A (E. coli)  (extracellular space)
   Genes: pagP

31. Lipid A:hexadecanoate transferase (n-C16:0) (extracellular membrane)
   H+ + Hexadecanoate (n-C16:0) + KDO(2)-lipid (A) => H2O + Hepta-acylated KDO(2)-lipid (A)  (extracellular space)
   Genes: pagP

32. Lipid A transport via ABC system (periplasm)
   ATP C10H12N5O13P3 [cytosol] + H2O [cytosol] + KDO(2)-lipid (A) [cytosol] => ADP C10H12N5O10P2 [cytosol] + H+ [cytosol] + KDO(2)-lipid (A) [periplasm] + Phosphate [cytosol]
   Genes: msbA

33. Rhamanosyl-N-acetylglucosamyl-undecaprenyl diphosphate O-acetyltransferase (LPS O16 antigen biosynthesis)
   Acetyl-CoA + Rhamanosyl-N-acetylglucosamyl-undecaprenyl diphosphate => O-acetyl-rhamanosyl-N-acetylglucosamyl-undecaprenyl diphosphate + CoA  (cytosol)
   Genes: wbbJ

34. Galactofuranosyltransferase (LPS O16 antigen biosynthesis)
   Glucosyl-O-acetyl-rhamanosyl-N-acetylglucosamyl-undecaprenyl diphosphate + UDP-D-galacto-1,4-furanose => Galactofuranosyl-glucosyl-O-acetyl-rhamanosyl-N-acetylglucosamyl-undecaprenyl diphosphate + H+ + UDP C9H11N2O12P2  (cytosol)
   Genes: wbbI

35. Sedoheptulose 7-phosphate isomerase, EC 5.3.1.28
   Sedoheptulose 7-phosphate => D-Glycero-D-manno-heptose 7-phosphate  (cytosol)
   Genes: gmhA

36. UDP-glucuronate C-4'' decarboxylase, EC 1.1.1.305
   NAD+ + UDP-D-glucuronate => CO2 + NADH + UDP-4-keto-pyranose  (cytosol)
   Genes: arnA

37. UDP-4''-ketopentose:UDP-4-amino-4-deoxy-L-arabinose aminotransferase, EC 2.6.1.87
   L-Glutamate + UDP-4-keto-pyranose <=> 2-Oxoglutarate + Uridine 5''-diphospho-{beta}-4-deoxy-4-amino-L-arabinose  (cytosol)
   Genes: arnB

38. UDP-L-Ara4N formyltransferase, EC 2.1.2.13
   10-Formyltetrahydrofolate + Uridine 5''-diphospho-{beta}-4-deoxy-4-amino-L-arabinose => H+ + 5,6,7,8-Tetrahydrofolate + Uridine 5''-diphospho-{beta}-4-deoxy-4-formamido-L-arabinose  (cytosol)
   Genes: arnA

39. Undecaprenyl phosphate-L-Ara4FN transferase
   Undecaprenyl phosphate + Uridine 5''-diphospho-{beta}-4-deoxy-4-formamido-L-arabinose => Undecaprenyl phosphate-4-amino-4-formyl-L-arabinose + UDP C9H11N2O12P2  (cytosol)
   Genes: arnC

40. Undecaprenyl phosphate-L-Ara4FN formylase
   H2O + Undecaprenyl phosphate-4-amino-4-formyl-L-arabinose => Formate + Undecaprenyl phosphate-4-amino-4-deoxy-L-arabinose  (cytosol)
   Genes: arnD

41. Transport (cytoplasm to periplasm)
   Undecaprenyl phosphate-4-amino-4-deoxy-L-arabinose [cytosol] => Undecaprenyl phosphate-4-amino-4-deoxy-L-arabinose [periplasm]
   Genes: arnF and arnE